One subsystem of iJN746 (SBRG/bigg_models), a genome-scale metabolic model of Pseudomonas putida KT2440: 58 reactions and 12 genes.

1. ACCOACr
   Acetyl-CoA + ATP + Bicarbonate <-> H+ + Phosphate + ADP + Malonyl-CoA  (cytosol)
   Genes: (PP_0558) and (PP_1996) and (PP_1607) and (PP_0559)

2. Malonyl-CoA-ACP transacylase, EC 2.3.1.-, 2.3.1.0, 2.3.1.39
   acyl carrier protein + Malonyl-CoA <-> Coenzyme A + Malonyl-[acyl-carrier protein]  (cytosol)
   Genes: PP_1913

3. 3-oxoacyl-[acyl-carrier-protein] synthase (n-C10:0), EC 2.3.1.86
   Octanoyl-ACP (n-C8:0ACP) + Malonyl-[acyl-carrier protein] + H+ -> CO2 + acyl carrier protein + 3-Oxodecanoyl-[acyl-carrier protein]  (cytosol)
   Genes: (PP_1916) or (PP_4175)

4. 3-oxoacyl-[acyl-carrier-protein] reductase (n-C10:0), EC 1.1.1.100, 2.3.1.-, 2.3.1.85
   Nicotinamide adenine dinucleotide phosphate - reduced + H+ + 3-Oxodecanoyl-[acyl-carrier protein] <-> Nicotinamide adenine dinucleotide phosphate + (R)-3-Hydroxydecanoyl-[acyl-carrier protein]  (cytosol)
   Genes: PP_1914

5. 3-hydroxyacyl-[acyl-carrier-protein] dehydratase (n-C10:0), EC 2.3.1.-, 2.3.1.85, 2.3.1.86
   (R)-3-Hydroxydecanoyl-[acyl-carrier protein] -> trans-Dec-2-enoyl-[acyl-carrier protein] + H2O  (cytosol)
   Genes: (PP_1602) or (PP_4174)

6. Enoyl-[acyl-carrier-protein] reductase (NADPH) (n-C10:0), EC 2.3.1.86
   Nicotinamide adenine dinucleotide phosphate - reduced + trans-Dec-2-enoyl-[acyl-carrier protein] + H+ -> Decanoyl-ACP (n-C10:0ACP) + Nicotinamide adenine dinucleotide phosphate  (cytosol)

7. 3-oxoacyl-[acyl-carrier-protein] synthase (n-C12:0), EC 2.3.1.86
   Decanoyl-ACP (n-C10:0ACP) + H+ + Malonyl-[acyl-carrier protein] -> CO2 + 3-Oxododecanoyl-[acyl-carrier protein] + acyl carrier protein  (cytosol)
   Genes: (PP_1916) or (PP_4175)

8. 3-oxoacyl-[acyl-carrier-protein] reductase (n-C12:0), EC 1.1.1.100, 2.3.1.-, 2.3.1.85
   3-Oxododecanoyl-[acyl-carrier protein] + H+ + Nicotinamide adenine dinucleotide phosphate - reduced <-> (R)-3-Hydroxydodecanoyl-[acyl-carrier protein] + Nicotinamide adenine dinucleotide phosphate  (cytosol)
   Genes: PP_1914

9. 3-hydroxyacyl-[acyl-carrier-protein] dehydratase (n-C12:0), EC 2.3.1.-, 2.3.1.85, 2.3.1.86
   (R)-3-Hydroxydodecanoyl-[acyl-carrier protein] -> H2O + trans-Dodec-2-enoyl-[acyl-carrier protein]  (cytosol)
   Genes: (PP_4174) or (PP_1602)

10. Enoyl-[acyl-carrier-protein] reductase (NADPH) (n-C12:0), EC 2.3.1.86
   Nicotinamide adenine dinucleotide phosphate - reduced + H+ + trans-Dodec-2-enoyl-[acyl-carrier protein] -> Nicotinamide adenine dinucleotide phosphate + Dodecanoyl-ACP (n-C12:0ACP)  (cytosol)

11. 3-oxoacyl-[acyl-carrier-protein] synthase (n-C14:0), EC 2.3.1.86
   Malonyl-[acyl-carrier protein] + Dodecanoyl-ACP (n-C12:0ACP) + H+ -> 3-Oxotetradecanoyl-[acyl-carrier protein] + CO2 + acyl carrier protein  (cytosol)
   Genes: (PP_1916) or (PP_4175)

12. 3-oxoacyl-[acyl-carrier-protein] reductase (n-C14:0), EC 1.1.1.100, 2.3.1.-, 2.3.1.85
   Nicotinamide adenine dinucleotide phosphate - reduced + 3-Oxotetradecanoyl-[acyl-carrier protein] + H+ <-> Nicotinamide adenine dinucleotide phosphate + (R)-3-Hydroxytetradecanoyl-[acyl-carrier protein]  (cytosol)
   Genes: PP_1914

13. 3-hydroxyacyl-[acyl-carrier-protein] dehydratase (n-C14:0), EC 2.3.1.-, 2.3.1.85, 2.3.1.86
   (R)-3-Hydroxytetradecanoyl-[acyl-carrier protein] -> trans-Tetradec-2-enoyl-[acyl-carrier protein] + H2O  (cytosol)
   Genes: (PP_1602) or (PP_4174)

14. Enoyl-[acyl-carrier-protein] reductase (NADPH) (n-C14:0), EC 2.3.1.86
   Nicotinamide adenine dinucleotide phosphate - reduced + H+ + trans-Tetradec-2-enoyl-[acyl-carrier protein] -> Myristoyl-ACP (n-C14:0ACP) + Nicotinamide adenine dinucleotide phosphate  (cytosol)

15. 3-oxoacyl-[acyl-carrier-protein] synthase (n-C16:0), EC 2.3.1.86
   Malonyl-[acyl-carrier protein] + Myristoyl-ACP (n-C14:0ACP) + H+ -> 3-Oxohexadecanoyl-[acyl-carrier protein] + CO2 + acyl carrier protein  (cytosol)
   Genes: (PP_1916) or (PP_4175)

16. 3-oxoacyl-[acyl-carrier-protein] reductase (n-C16:0), EC 1.1.1.100, 2.3.1.-, 2.3.1.85
   Nicotinamide adenine dinucleotide phosphate - reduced + 3-Oxohexadecanoyl-[acyl-carrier protein] + H+ <-> R-3-hydroxypalmitoyl-[acyl-carrier protein] + Nicotinamide adenine dinucleotide phosphate  (cytosol)
   Genes: PP_1914

17. 3-hydroxyacyl-[acyl-carrier-protein] dehydratase (n-C16:0), EC 2.3.1.-, 2.3.1.85, 2.3.1.86
   R-3-hydroxypalmitoyl-[acyl-carrier protein] -> H2O + trans-Hexadec-2-enoyl-[acyl-carrier protein]  (cytosol)
   Genes: (PP_1602) or (PP_4174)

18. Enoyl-[acyl-carrier-protein] reductase (NADPH) (n-C16:0), EC 1.3.1.10
   Nicotinamide adenine dinucleotide phosphate - reduced + trans-Hexadec-2-enoyl-[acyl-carrier protein] + H+ -> Nicotinamide adenine dinucleotide phosphate + Palmitoyl-ACP (n-C16:0ACP)  (cytosol)

19. 3-oxoacyl-[acyl-carrier-protein] synthase (n-C18:0), EC 2.3.1.41
   H+ + Palmitoyl-ACP (n-C16:0ACP) + Malonyl-[acyl-carrier protein] -> 3-Oxooctadecanoyl-[acyl-carrier protein] + CO2 + acyl carrier protein  (cytosol)
   Genes: PP_4175

20. 3-oxoacyl-[acyl-carrier-protein] reductase (n-C18:0), EC 1.1.1.100
   Nicotinamide adenine dinucleotide phosphate - reduced + 3-Oxooctadecanoyl-[acyl-carrier protein] + H+ <-> Nicotinamide adenine dinucleotide phosphate + (R)-3-Hydroxyoctadecanoyl-[acyl-carrier protein]  (cytosol)
   Genes: PP_1914

21. 3-hydroxyacyl-[acyl-carrier-protein] dehydratase (n-C18:0), EC 2.3.1.-, 4.2.1.-, 4.2.1.61
   (R)-3-Hydroxyoctadecanoyl-[acyl-carrier protein] -> H2O + trans-octadec-2-enoyl-[acyl-carrier protein]  (cytosol)
   Genes: (PP_1602) or (PP_4174)

22. Enoyl-[acyl-carrier-protein] reductase (NADPH) (n-C18:0), EC 1.3.1.10
   Nicotinamide adenine dinucleotide phosphate - reduced + H+ + trans-octadec-2-enoyl-[acyl-carrier protein] -> Octadecanoyl-ACP (n-C18:0ACP) + Nicotinamide adenine dinucleotide phosphate  (cytosol)

23. Acetyl-CoA ACP transacylase, EC 2.3.1.-, 2.3.1.179, 2.3.1.180
   Acetyl-CoA + acyl carrier protein <-> Acetyl-ACP + Coenzyme A  (cytosol)
   Genes: PP_4175

24. Beta-ketoacyl-ACP synthase, EC 2.3.1.-, 2.3.1.179, 2.3.1.180
   Malonyl-[acyl-carrier protein] + H+ + Acetyl-ACP -> Acetoacetyl-ACP + acyl carrier protein + CO2  (cytosol)
   Genes: PP_4175

25. 3-oxoacyl-[acyl-carrier-protein] reductase (n-C4:0), EC 1.1.1.100
   Nicotinamide adenine dinucleotide phosphate - reduced + Acetoacetyl-ACP + H+ <-> (3R)-3-Hydroxyacyl-[acyl-carrier protein] + Nicotinamide adenine dinucleotide phosphate  (cytosol)
   Genes: PP_1914

26. 3-hydroxyacyl-[acyl-carrier-protein] dehydratase (n-C4:0), EC 4.2.1.58
   (3R)-3-Hydroxyacyl-[acyl-carrier protein] -> H2O + But-2-enoyl-[acyl-carrier protein]  (cytosol)
   Genes: (PP_1602) or (PP_4174)

27. Enoyl-[acyl-carrier-protein] reductase (NADPH) (n-C4:0), EC 2.3.1.86
   Nicotinamide adenine dinucleotide phosphate - reduced + H+ + But-2-enoyl-[acyl-carrier protein] -> Butyryl-ACP (n-C4:0ACP) + Nicotinamide adenine dinucleotide phosphate  (cytosol)

28. 3-oxoacyl-[acyl-carrier-protein] synthase (n-C6:0), EC 2.3.1.86
   Malonyl-[acyl-carrier protein] + Butyryl-ACP (n-C4:0ACP) + H+ -> 3-Oxohexanoyl-[acyl-carrier protein] + CO2 + acyl carrier protein  (cytosol)
   Genes: (PP_1916) or (PP_4175)

29. 3-oxoacyl-[acyl-carrier-protein] reductase (n-C6:0), EC 1.1.1.100, 2.3.1.-, 2.3.1.85
   3-Oxohexanoyl-[acyl-carrier protein] + Nicotinamide adenine dinucleotide phosphate - reduced + H+ <-> (R)-3-Hydroxyhexanoyl-[acyl-carrier protein] + Nicotinamide adenine dinucleotide phosphate  (cytosol)
   Genes: PP_1914

30. 3-hydroxyacyl-[acyl-carrier-protein] dehydratase (n-C6:0), EC 2.3.1.-, 2.3.1.85, 2.3.1.86
   (R)-3-Hydroxyhexanoyl-[acyl-carrier protein] -> H2O + trans-Hex-2-enoyl-[acyl-carrier protein]  (cytosol)
   Genes: (PP_4174) or (PP_1602)

31. Enoyl-[acyl-carrier-protein] reductase (NADPH) (n-C6:0), EC 2.3.1.86
   Nicotinamide adenine dinucleotide phosphate - reduced + H+ + trans-Hex-2-enoyl-[acyl-carrier protein] -> Hexanoyl-ACP (n-C6:0ACP) + Nicotinamide adenine dinucleotide phosphate  (cytosol)

32. 3-oxoacyl-[acyl-carrier-protein] synthase (n-C8:0), EC 2.3.1.86
   Malonyl-[acyl-carrier protein] + H+ + Hexanoyl-ACP (n-C6:0ACP) -> CO2 + 3-Oxooctanoyl-[acyl-carrier protein] + acyl carrier protein  (cytosol)
   Genes: (PP_1916) or (PP_4175)

33. 3-oxoacyl-[acyl-carrier-protein] reductase (n-C8:0), EC 1.1.1.100, 2.3.1.-, 2.3.1.85
   Nicotinamide adenine dinucleotide phosphate - reduced + H+ + 3-Oxooctanoyl-[acyl-carrier protein] <-> Nicotinamide adenine dinucleotide phosphate + (R)-3-Hydroxyoctanoyl-[acyl-carrier protein]  (cytosol)
   Genes: PP_1914

34. 3-hydroxyacyl-[acyl-carrier-protein] dehydratase (n-C8:0), EC 2.3.1.-, 2.3.1.85, 2.3.1.86
   (R)-3-Hydroxyoctanoyl-[acyl-carrier protein] -> H2O + trans-Oct-2-enoyl-[acyl-carrier protein]  (cytosol)
   Genes: (PP_1602) or (PP_4174)

35. Enoyl-[acyl-carrier-protein] reductase (NADPH) (n-C8:0), EC 2.3.1.86
   Nicotinamide adenine dinucleotide phosphate - reduced + trans-Oct-2-enoyl-[acyl-carrier protein] + H+ -> Nicotinamide adenine dinucleotide phosphate + Octanoyl-ACP (n-C8:0ACP)  (cytosol)

36. Trans-2-decenoyl-ACP isomerase
   trans-Dec-2-enoyl-[acyl-carrier protein] <-> cis-dec-3-enoyl-[acyl-carrier protein] (n-C10:1)  (cytosol)
   Genes: PP_4174

37. 3-oxoacyl-[acyl-carrier-protein] synthase (n-C12:1), EC 2.3.1.41
   cis-dec-3-enoyl-[acyl-carrier protein] (n-C10:1) + Malonyl-[acyl-carrier protein] + H+ -> 3-oxo-cis-dodec-5-enoyl-[acyl-carrier protein] + CO2 + acyl carrier protein  (cytosol)
   Genes: PP_4175

38. 3-oxoacyl-[acyl-carrier-protein] reductase (n-C12:1), EC 1.1.1.100
   Nicotinamide adenine dinucleotide phosphate - reduced + 3-oxo-cis-dodec-5-enoyl-[acyl-carrier protein] + H+ -> (R)-3-hydroxy-cis-dodec-5-enoyl-[acyl-carrier protein] + Nicotinamide adenine dinucleotide phosphate  (cytosol)
   Genes: PP_1914

39. 3-hydroxyacyl-[acyl-carrier-protein] dehydratase (n-C12:1), EC 4.2.1.61
   (R)-3-hydroxy-cis-dodec-5-enoyl-[acyl-carrier protein] -> H2O + trans-3-cis-5-dodecenoyl-[acyl-carrier protein]  (cytosol)
   Genes: (PP_4174) or (PP_1602)

40. Enoyl-[acyl-carrier-protein] reductase (NADPH) (n-C12:1), EC 1.3.1.10
   Nicotinamide adenine dinucleotide phosphate - reduced + H+ + trans-3-cis-5-dodecenoyl-[acyl-carrier protein] -> cis-dodec-5-enoyl-[acyl-carrier protein] (n-C12:1) + Nicotinamide adenine dinucleotide phosphate  (cytosol)

41. 3-oxoacyl-[acyl-carrier-protein] synthase (n-C14:1), EC 2.3.1.41
   Malonyl-[acyl-carrier protein] + cis-dodec-5-enoyl-[acyl-carrier protein] (n-C12:1) + H+ -> 3-oxo-cis-myristol-7-eoyl-[acyl-carrier protein] + CO2 + acyl carrier protein  (cytosol)
   Genes: PP_4175

42. 3-oxoacyl-[acyl-carrier-protein] reductase (n-C14:1), EC 1.1.1.100
   Nicotinamide adenine dinucleotide phosphate - reduced + 3-oxo-cis-myristol-7-eoyl-[acyl-carrier protein] + H+ -> Nicotinamide adenine dinucleotide phosphate + (R)-3-hydroxy-cis-myristol-7-eoyl-[acyl-carrier protein]  (cytosol)
   Genes: PP_1914

43. 3-hydroxyacyl-[acyl-carrier-protein] dehydratase (n-C14:1), EC 4.2.1.61
   (R)-3-hydroxy-cis-myristol-7-eoyl-[acyl-carrier protein] -> H2O + trans-3-cis-7-myristoleoyl-[acyl-carrier protein]  (cytosol)
   Genes: (PP_4174) or (PP_1602)

44. Enoyl-[acyl-carrier-protein] reductase (NADPH) (n-C14:1), EC 1.3.1.10
   trans-3-cis-7-myristoleoyl-[acyl-carrier protein] + H+ + Nicotinamide adenine dinucleotide phosphate - reduced -> cis-tetradec-7-enoyl-[acyl-carrier protein] (n-C14:1) + Nicotinamide adenine dinucleotide phosphate  (cytosol)

45. 3-oxoacyl-[acyl-carrier-protein] synthase (n-C16:1), EC 2.3.1.41
   cis-tetradec-7-enoyl-[acyl-carrier protein] (n-C14:1) + Malonyl-[acyl-carrier protein] + H+ -> 3-oxo-cis-palm-9-eoyl-[acyl-carrier protein] + CO2 + acyl carrier protein  (cytosol)
   Genes: PP_4175

46. 3-oxoacyl-[acyl-carrier-protein] reductase (n-C16:1), EC 1.1.1.100
   Nicotinamide adenine dinucleotide phosphate - reduced + H+ + 3-oxo-cis-palm-9-eoyl-[acyl-carrier protein] -> (R)-3-hydroxy-cis-palm-9-eoyl-[acyl-carrier protein] + Nicotinamide adenine dinucleotide phosphate  (cytosol)
   Genes: PP_1914

47. 3-hydroxyacyl-[acyl-carrier-protein] dehydratase (n-C16:1), EC 4.2.1.61
   (R)-3-hydroxy-cis-palm-9-eoyl-[acyl-carrier protein] -> trans-3-cis-9-palmitoleoyl-[acyl-carrier protein] + H2O  (cytosol)
   Genes: (PP_4174) or (PP_1602)

48. Enoyl-[acyl-carrier-protein] reductase (NADPH) (n-C16:1), EC 1.3.1.10
   Nicotinamide adenine dinucleotide phosphate - reduced + trans-3-cis-9-palmitoleoyl-[acyl-carrier protein] + H+ -> cis-hexadec-9-enoyl-[acyl-carrier protein] (n-C16:1) + Nicotinamide adenine dinucleotide phosphate  (cytosol)

49. 3-oxoacyl-[acyl-carrier-protein] synthase (n-C18:1), EC 2.3.1.179
   cis-hexadec-9-enoyl-[acyl-carrier protein] (n-C16:1) + Malonyl-[acyl-carrier protein] + H+ -> 3-oxo-cis-vacc-11-enoyl-[acyl-carrier protein] + CO2 + acyl carrier protein  (cytosol)
   Genes: PP_4175

50. 3-oxoacyl-[acyl-carrier-protein] reductase (n-C18:1), EC 1.1.1.100
   Nicotinamide adenine dinucleotide phosphate - reduced + H+ + 3-oxo-cis-vacc-11-enoyl-[acyl-carrier protein] -> (R)-3-hydroxy-cis-vacc-11-enoyl-[acyl-carrier protein] + Nicotinamide adenine dinucleotide phosphate  (cytosol)
   Genes: PP_1914

51. 3-hydroxyacyl-[acyl-carrier-protein] dehydratase (n-C18:1), EC 4.2.1.61
   (R)-3-hydroxy-cis-vacc-11-enoyl-[acyl-carrier protein] -> H2O + trans-3-cis-11-vacceoyl-[acyl-carrier protein]  (cytosol)
   Genes: (PP_1602) or (PP_4174)

52. Enoyl-[acyl-carrier-protein] reductase (NADPH) (n-C18:1), EC 1.3.1.10
   Nicotinamide adenine dinucleotide phosphate - reduced + H+ + trans-3-cis-11-vacceoyl-[acyl-carrier protein] -> Nicotinamide adenine dinucleotide phosphate + cis-octadec-11-enoyl-[acyl-carrier protein] (n-C18:1)  (cytosol)

53. Beta-ketoacyl-ACP synthase (2), EC 2.3.1.180
   Acetyl-CoA + H+ + Malonyl-[acyl-carrier protein] -> CO2 + Acetoacetyl-ACP + Coenzyme A  (cytosol)
   Genes: PP_4379

54. Malonyl-ACP decarboxylase, EC 2.3.1, 4.1.1.87
   Malonyl-[acyl-carrier protein] + H+ -> CO2 + Acetyl-ACP  (cytosol)
   Genes: PP_4175

55. Cyclopropane fatty acid synthase (Phosphatidylethanolamine, n-C16:0), EC 2.1.1.79
   phosphatidylethanolamine (dihexadec-9enoyl, n-C16:1) + 2 S-Adenosyl-L-methionine -> 2 S-Adenosyl-L-homocysteine + cyclopropane phosphatidylethanolamine (dihexadec-9,10-cyclo-anoyl, n-C16:0 cyclo) + 2 H+  (cytosol)
   Genes: PP_2734

56. Cyclopropane fatty acid synthase (Phosphatidylglycerol, n-C16:0), EC 2.1.1.79
   2 S-Adenosyl-L-methionine + Phosphatidylglycerol (dihexadec-9-enoyl, n-C16:1) -> cyclopropane phosphatidylglycerol (dihexadec-9,10-cyclo-anoyl, n-C16:0 cyclo) + 2 S-Adenosyl-L-homocysteine + 2 H+  (cytosol)
   Genes: PP_2734

57. Cyclopropane fatty acid synthase (Phosphatidylethanolamine, n-C18:0), EC 2.1.1.79
   phosphatidylethanolamine (dioctadec-11-enoyl, n-C18:1) + 2 S-Adenosyl-L-methionine -> 2 S-Adenosyl-L-homocysteine + 2 H+ + cyclopropane phosphatidylethanolamine (dioctadec-11,12-cyclo-anoyl, n-C18:0 cyclo)  (cytosol)
   Genes: PP_2734

58. Cyclopropane fatty acid synthase (Phosphatidylglycerol, n-C18:0), EC 2.1.1.79
   Phosphatidylglycerol (dioctadec-11-enoyl, n-C18:1) + 2 S-Adenosyl-L-methionine -> 2 S-Adenosyl-L-homocysteine + 2 H+ + cyclopropane phosphatidylglycerol (dioctadec-11,12-cyclo-anoyl, n-C18:0 cyclo)  (cytosol)
   Genes: PP_2734

Subsystem: Fatty Acid Biosynthesis